# Cardiolipin Biosynthesis CL(i-16:0/i-16:0/24:0/24:0) (SMP0449996, PW467123)

Organism: Homo sapiens
Category: Metabolite Pathway / Metabolic

## Description
Cardiolipin (CL) is an important component of the inner mitochondrial membrane where it constitutes about 20% of the total lipid composition. It is essential for the optimal function of numerous enzymes that are involved in mitochondrial energy metabolism (Wikipedia). Cardiolipin biosynthesis occurs mainly in the mitochondria, but there also exists an alternative synthesis route for CDP-diacylglycerol that takes place in the endoplasmic reticulum. This second route may supplement this pathway. All membrane-localized enzymes are coloured dark green in the image. First, dihydroxyacetone phosphate (or glycerone phosphate) from glycolysis is used by the cytosolic enzyme glycerol-3-phosphate dehydrogenase [NAD(+)] to synthesize sn-glycerol 3-phosphate. Second, the mitochondrial outer membrane enzyme glycerol-3-phosphate acyltransferase esterifies an acyl-group to the sn-1 position of sn-glycerol 3-phosphate to form 1-acyl-sn-glycerol 3-phosphate (lysophosphatidic acid or LPA). Third, the enzyme 1-acyl-sn-glycerol-3-phosphate acyltransferase converts LPA into phosphatidic acid (PA or 1,2-diacyl-sn-glycerol 3-phosphate) by esterifying an acyl-group to the sn-2 position of the glycerol backbone. PA is then transferred to the inner mitochondrial membrane to continue cardiolipin synthesis. Fourth, magnesium-dependent phosphatidate cytidylyltransferase catalyzes the conversion of PA into CDP-diacylglycerol. Fifth, CDP-diacylglycerol--glycerol-3-phosphate 3-phosphatidyltransferase synthesizes phosphatidylglycerophosphate (PGP). Sixth, phosphatidylglycerophosphatase and protein-tyrosine phosphatase dephosphorylates PGP to form phosphatidylglycerol (PG). Last, cardiolipin synthase catalyzes the synthesis of cardiolipin by transferring a phosphatidyl group from a second CDP-diacylglycerol to PG. It requires a divalent metal cation cofactor.

## Reactions among these elements
1. Dihydroxyacetone phosphate + NADH => Glycerol 3-phosphate + NAD; catalyst: Glycerol-3-phosphate dehydrogenase [NAD(+)], cytoplasmic (GPD1)

## Proteins
Glycerol-3-phosphate dehydrogenase [NAD(+)], cytoplasmic (GPD1, P21695); 1-Acyl-sn-glycerol-3-phosphate acyltransferase epsilon (AGPAT5, Q9NUQ2); Phosphatidate cytidylyltransferase 2 (CDS2, O95674); CDP-diacylglycerol--glycerol-3-phosphate 3-phosphatidyltransferase, mitochondrial (PGS1, Q32NB8); Phosphatidylglycerophosphatase and protein-tyrosine phosphatase 1 (PTPMT1, Q8WUK0); Cardiolipin synthase (CRLS1, Q9UJA2); Glycerol-3-phosphate acyltransferase

## Genes in the diagram
GPAM

## Metabolites
CDP-DG(24:0/24:0); CDP-DG(i-16:0/i-16:0); Coenzyme A; Cytidine monophosphate; Cytidine triphosphate; Dihydroxyacetone phosphate; Glycerol 3-phosphate; Hydrogen Ion; Isohexadecanoyl-CoA; NAD; NADH; PG(16:0/16:0); Phosphate; Pyrophosphate; Water

## References
PMID 16678169, PMID 21173190, PMID 22409430, PMID 16460752, PMID 24549054, PMID 7772607, PMID 14702039, PMID 17974005